AGORA2 Streptococcus agalactiae STIR CD 21: Glycolysis/gluconeogenesis
Organism: Streptococcus agalactiae STIR CD 21
34 reactions and 47 genes.

1. 6-phospho-beta-glucosidase, EC 3.2.1.86
   H2O + Salicin 6-phosphate → 2-(Hydroxymethyl)phenol + D-Glucose 6-phosphate  (cytosol)
   Genes: SAG0125_RS121475 or WP_000215675.1 or WP_000989483.1 or SAG0125_RS118550

2. alpha-D-Glucose 6-phosphate ketol-isomerase, EC 5.3.1.9
   D-Glucose 6-phosphate ⇌ beta-D-glucose 6-phosphate  (cytosol)
   Genes: SAG0125_RS117985 or QOR44_RS02235 [WP_000148892.1]

3. beta-D-Glucose 6-phosphate ketol-isomerase, EC 5.3.1.9
   beta-D-glucose 6-phosphate ⇌ D-Fructose 6-phosphate  (cytosol)
   Genes: SAG0125_RS117985 or QOR44_RS02235 [WP_000148892.1]

4. Phosphofructokinase, EC 2.7.1.11
   ATP + D-Fructose 6-phosphate → ADP + D-Fructose 1,6-bisphosphate + H+  (cytosol)
   Genes: 1154849.3.1818_22.peg

5. Fructose-Bisphosphate Aldolase, EC 4.1.2.13
   D-Fructose 1,6-bisphosphate ⇌ Dihydroxyacetone phosphate + Glyceraldehyde 3-phosphate  (cytosol)
   Genes: 1154849.3.781_5.peg

6. Triose-Phosphate Isomerase, EC 5.3.1.1
   Dihydroxyacetone phosphate ⇌ Glyceraldehyde 3-phosphate  (cytosol)
   Genes: 1154849.3.670_45.peg

7. glyceraldehyde-3-phosphate dehydrogenase (NADP+) irreversible
   Glyceraldehyde 3-phosphate + H2O + NADP+ → 3-Phospho-D-glycerate + 2 H+ + NADPH  (cytosol)
   Genes: SAG0125_RS118690

8. Phosphoglycerate Kinase, EC 2.7.2.3
   3-Phospho-D-glycerate + ATP ⇌ 3-Phospho-D-glyceroyl phosphate + ADP  (cytosol)
   Genes: 1154849.3.1414_30.peg

9. Glyceraldehyde-3-Phosphate Dehydrogenase, EC 1.2.1.12, 1.2.1.59
   Glyceraldehyde 3-phosphate + NAD+ + phosphate ⇌ 3-Phospho-D-glyceroyl phosphate + H+ + NADH  (cytosol)

10. D-Glyceraldehyde-3-phosphate:NADP+ oxidoreductase(phosphorylating), EC 1.2.1.13, 1.2.1.59
   Glyceraldehyde 3-phosphate + NADP+ + phosphate ⇌ 3-Phospho-D-glyceroyl phosphate + H+ + NADPH  (cytosol)
   Genes: 1154849.3.610_12.peg

11. Phosphoglycerate Mutase, EC 5.4.2.1, 5.4.2.11, 5.4.2.12
   D-Glycerate 2-phosphate ⇌ 3-Phospho-D-glycerate  (cytosol)
   Genes: 1154849.3.669_33.peg

12. Fructose-Bisphosphatase, EC 3.1.3.11
   D-Fructose 1,6-bisphosphate + H2O → D-Fructose 6-phosphate + phosphate  (cytosol)
   Genes: 1154849.3.1374_9.peg

13. Glucose-6-Phosphate Isomerase, EC 5.3.1.9
   D-Glucose 6-phosphate ⇌ D-Fructose 6-phosphate  (cytosol)
   Genes: 1154849.3.756_27.peg

14. Phosphoglucomutase, EC 5.4.2.2, 5.4.2.5, 5.4.2.8
   D-Glucose 1-phosphate ⇌ D-Glucose 6-phosphate  (cytosol)
   Genes: SAG0125_RS111905 or WP_000222544.1 or QOR44_RS02715 [WP_001106845.1]

15. Salicin 6 phosphate glucohydrolase, EC 3.2.1.86
   H2O + Salicin 6-phosphate → 2-(Hydroxymethyl)phenol + beta-D-glucose 6-phosphate  (cytosol)
   Genes: (WP_000215675.1 or SAG0125_RS121475 or WP_000989483.1 or SAG0125_RS118550) or (SAG0125_RS118550 or WP_000989483.1 or WP_000215675.1 or SAG0125_RS121475)

16. Arbutin 6-phosphate glucohydrolase, EC 3.2.1.86
   Arbutin 6-phosphate + H2O → D-Glucose 6-phosphate + Hydroquinone  (cytosol)
   Genes: WP_000989483.1 or SAG0125_RS118550 or SAG0125_RS121475 or WP_000215675.1

17. Arbutin 6-phosphate glucohydrolase, EC 3.2.1.86
   Arbutin 6-phosphate + H2O → beta-D-glucose 6-phosphate + Hydroquinone  (cytosol)
   Genes: (SAG0125_RS118550 or WP_000989483.1 or SAG0125_RS121475 or WP_000215675.1) or (SAG0125_RS118550 or WP_000989483.1 or SAG0125_RS121475 or WP_000215675.1)

18. alcohol dehydrogenase (ethanol), EC 1.1.1.1, 1.1.1.71
   Ethanol + NAD+ ⇌ Acetaldehyde + H+ + NADH  (cytosol)
   Genes: (QOR44_RS07990 [WP_001200719.1] or SAG0125_RS116360 or SAG0125_RS116355) or (QOR44_RS07990 [WP_001200719.1] or SAG0125_RS116355 or SAG0125_RS116360)

19. Aldehyde Dehydrogenase (Acetaldehyde, NAD), EC 1.2.1.3, 1.2.1.5
   Acetaldehyde + H2O + NAD+ → Acetate + 2 H+ + NADH  (cytosol)
   Genes: WP_000323650.1

20. Acetyl Coenzyme A Synthetase, EC 6.2.1.1
   Acetate + ATP + CoA → Acetyl-CoA + AMP + Diphosphate  (cytosol)

21. pyruvate dehydrogenase (dihydrolipoamide) reversible, EC 2.3.1.12
   S-Acetyldihydrolipoamide + CoA ⇌ Acetyl-CoA + dihydrolipoamide  (cytosol)
   Genes: SAG0125_RS118960

22. pyruvate dehydrogenase (dihydrolipoamide dehydrogenase), EC 1.8.1.4
   dihydrolipoamide + NAD+ → H+ + lipoamide + NADH  (cytosol)
   Genes: SAG0125_RS118965 or SAG0125_RS120735

23. aldehyde dehydrogenase D glyceraldehyde NAD
   D-Glyceraldehyde + H2O + NAD+ → D-glycerate + 2 H+ + NADH  (cytosol)
   Genes: WP_000323650.1

24. 6-phospho-beta-glucosidase, EC 3.2.1.86
   6-Phospho-beta-D-glucosyl-(1,4)-D-glucose + H2O → D-Glucose 6-phosphate + D-glucose  (cytosol)
   Genes: (SAG0125_RS118550 or WP_000989483.1 or SAG0125_RS121475 or WP_000215675.1) or (SAG0125_RS118550 or WP_000989483.1 or WP_000215675.1 or SAG0125_RS121475)

25. aldose 1-epimerase (glucose), reversible, EC 5.1.3.3
   beta D-glucose ⇌ D-glucose  (cytosol)
   Genes: SAG0125_RS117635 or WP_000119700.1 or SAG0125_RS117630

26. Hexokinase (D-Glucose:ATP), EC 2.7.1.1, 2.7.1.2
   ATP + D-glucose → ADP + D-Glucose 6-phosphate + H+  (cytosol)
   Genes: QOR44_RS02610 [WP_000038547.1] or SAG0125_RS120765

27. Enolase, EC 4.2.1.11
   D-Glycerate 2-phosphate ⇌ H2O + Phosphoenolpyruvate  (cytosol)
   Genes: 1154849.3.402_3.peg

28. Pyruvate Kinase, EC 2.7.1.40
   ADP + H+ + Phosphoenolpyruvate → ATP + Pyruvate  (cytosol)
   Genes: 1154849.3.1817_36.peg

29. L-Lactate Dehydrogenase, EC 1.1.1.27
   L-lactate + NAD+ ⇌ H+ + NADH + Pyruvate  (cytosol)
   Genes: (QOR44_RS04470 [WP_000127487.1] or WP_000197055.1 or SAG0125_RS117875 or SAG0125_RS112960) or (QOR44_RS04470 [WP_000127487.1] or WP_000197055.1 or SAG0125_RS117875 or SAG0125_RS112960)

30. Pyruvate,phosphate dikinase., EC 2.7.9.1
   ATP + phosphate + Pyruvate → AMP + H+ + Phosphoenolpyruvate + Diphosphate  (cytosol)
   Genes: SAG0125_RS120350 or WP_000448264.1

31. fructose-1-phosphate kinase, EC 2.7.1.56
   ATP + D-Fructose 1-phosphate → ADP + D-Fructose 1,6-bisphosphate + H+  (cytosol)
   Genes: (SAG0125_RS115535 or WP_000604245.1) and (WP_000640758.1 or SAG0125_RS113870)

32. glucose-1-phosphate adenylyltransferase, EC 2.7.7.27
   ATP + D-Glucose 1-phosphate + H+ → ADP alpha-D-glucoside(2-) + Diphosphate  (cytosol)
   Genes: (SAG0125_RS118830 or WP_000787290.1) and SAG0125_RS118835

33. ATPD-glucose 6-phosphotransferase, EC 2.7.1.1
   ATP + beta D-glucose → ADP + beta-D-glucose 6-phosphate + H+  (cytosol)
   Genes: SAG0125_RS120765 or QOR44_RS02610 [WP_000038547.1]

34. Phosphofructokinase, EC 2.7.1.11
   ATP + D-Tagatose 6-phosphate → ADP + H+ + D-Tagatose 1,6-biphosphate  (cytosol)
   Genes: ((WP_000640758.1 or SAG0125_RS113870) and (WP_000604245.1 or SAG0125_RS115535)) or SAG0125_RS112875 or SAG0125_RS114550